De Novo Triacylglycerol Biosynthesis TG(20:3(8Z,11Z,14Z)/22:4(7Z,10Z,13Z,16Z)/22:5(4Z,7Z,10Z,13Z,16Z)) (SMP0068020, PW069030)

Organism: Mus musculus
Category: Metabolic
Propagated by homology from PW036107

Summary:
A triglyceride (TG, triacylglycerol, TAG, or triacylglyceride) is an ester derived from glycerol and three fatty acids. Triglycerides are the main constituents of body fat in humans and other animals, as well as vegetable fat. They are also present in the blood to enable the bidirectional transference of adipose fat and blood glucose from the liver, and are a major component of human skin oils (Wikipedia). De novo biosynthesis of triglycerides is also known as the phosphatidic acid pathway, and it is mainly associated with the liver and adipose tissue. All membrane-localized enzymes are coloured dark green in the image. First, dihydroxyacetone phosphate (or glycerone phosphate) from glycolysis is used by the cytosolic enzyme glycerol-3-phosphate dehydrogenase [NAD(+)] to synthesize sn-glycerol 3-phosphate. Second, the mitochondrial outer membrane enzyme glycerol-3-phosphate acyltransferase esterifies an acyl-group to the sn-1 position of sn-glycerol 3-phosphate to form 1-acyl-sn-glycerol 3-phosphate (lysophosphatidic acid or LPA). The next three steps are localized to the endoplasmic reticulum membrane. The enzyme 1-acyl-sn-glycerol-3-phosphate acyltransferase converts LPA into phosphatidic acid (1,2-diacyl-sn-glycerol 3-phosphate) by esterifying an acyl-group to the sn-2 position of the glycerol backbone. Next, magnesium-dependent phosphatidate phosphatase catalyzes the conversion of phosphatidic acid into diacylglycerol. Last, the enzyme diacylglycerol O-acyltransferase synthesizes triacylglycerol from diacylglycerol and a fatty acyl-CoA.

Reactions and transport:
1. NADH + Dihydroxyacetone phosphate + Hydrogen Ion => NAD + Glycerol 3-phosphate; enzyme: Glycerol-3-phosphate dehydrogenase [NAD(+)], cytoplasmic (Gpd1)
2. Dihomo-gamma-Linolenoyl-CoA + Glycerol 3-phosphate => Coenzyme A + LPA(20:3(8Z,11Z,14Z)/0:0); enzyme: Glycerol-3-phosphate acyltransferase 1, mitochondrial (Gpam)
3. Transport: LPA(20:3(8Z,11Z,14Z)/0:0) [Mitochondrial Outer Membrane] => LPA(20:3(8Z,11Z,14Z)/0:0) [Endoplasmic Reticulum Membrane]
4. LPA(20:3(8Z,11Z,14Z)/0:0) + Adrenoyl-CoA => Coenzyme A + PA(20:3(8Z,11Z,14Z)/22:4(7Z,10Z,13Z,16Z)); enzyme: 1-acyl-sn-glycerol-3-phosphate acyltransferase beta (Agpat2)
5. Water + PA(20:3(8Z,11Z,14Z)/22:4(7Z,10Z,13Z,16Z)) => DG(20:3(8Z,11Z,14Z)/22:4(7Z,10Z,13Z,16Z)/0:0) + Phosphate; enzyme: Phosphatidate phosphatase LPIN1 (Lpin1)
6. Osbondoyl-CoA + DG(20:3(8Z,11Z,14Z)/22:4(7Z,10Z,13Z,16Z)/0:0) => Coenzyme A + TG(20:3(8Z,11Z,14Z)/22:4(7Z,10Z,13Z,16Z)/22:5(4Z,7Z,10Z,13Z,16Z)); enzyme: Diacylglycerol O-acyltransferase 1 (Dgat1)

Linked pathways:
Glycolysis via Dihydroxyacetone phosphate

Proteins:
Diacylglycerol O-acyltransferase 1 (Dgat1, Q9Z2A7); Glycerol-3-phosphate acyltransferase 1, mitochondrial (Gpam, Q61586); Phosphatidate phosphatase LPIN1 (Lpin1, Q91ZP3); 1-acyl-sn-glycerol-3-phosphate acyltransferase beta (Agpat2, Q8K3K7); Glycerol-3-phosphate dehydrogenase [NAD(+)], cytoplasmic (Gpd1, P13707)

Metabolites:
Adrenoyl-CoA; Coenzyme A; DG(20:3(8Z,11Z,14Z)/22:4(7Z,10Z,13Z,16Z)/0:0); Dihomo-gamma-Linolenoyl-CoA; Dihydroxyacetone phosphate; Glycerol 3-phosphate; Hydrogen Ion; LPA(20:3(8Z,11Z,14Z)/0:0); NAD; NADH; Osbondoyl-CoA; PA(20:3(8Z,11Z,14Z)/22:4(7Z,10Z,13Z,16Z)); Phosphate; TG(20:3(8Z,11Z,14Z)/22:4(7Z,10Z,13Z,16Z)/22:5(4Z,7Z,10Z,13Z,16Z)); Water

References:
PMID 8944226